Lreu_MM4_1A (Lactobacillus_reuteri_MM41A_GEM): Glycine and Serine Metabolism
Organism: Limosilactobacillus reuteri
6 reactions and 12 genes.
The model file names no subsystems; reactions are grouped by the subsystem or pathway that their identifiers have in BiGG, VMH, KEGG or MetaCyc, so a group may be only a fragment of its pathway.

1. D-serine dehydrogenase (DSERDHr)
   NADP+ + D-Serine ⇌ 2-Aminomalonate semialdehyde + H+ + NADPH  (cytosol)
   Genes: HMPREF0536_RS05265

2. L-serine dehydrogenase (LSERDHr), EC 1.1.1.276
   NADP+ + L-Serine ⇌ 2-Aminomalonate semialdehyde + H+ + NADPH  (cytosol)
   Genes: HMPREF0536_RS05265

3. Glycine hydroxymethyltransferase, reversible (GHMT2r), EC 2.1.2.1
   L-Serine + 5,6,7,8-Tetrahydrofolate ⇌ Glycine + H2O + 5,10-Methylenetetrahydrofolate  (cytosol)
   Genes: HMPREF0536_RS01905 or HMPREF0536_RS02610

4. Glycerate kinase (GLYCK2), EC 2.7.1.165, 2.7.1.31
   ATP + (R)-Glycerate → D-Glycerate 2-phosphate + ADP + H+  (cytosol)
   Genes: HMPREF0536_RS05450

5. L-serine deaminase (SERD_L), EC 4.3.1.15, 4.3.1.17, 4.3.1.19
   L-Serine → Ammonium + Pyruvate  (cytosol)
   Genes: (HMPREF0536_RS00625 and HMPREF0536_RS00620) or (b3708_missing or b1814_missing or b4471_missing or HMPREF0536_RS00625 or b3117_missing)

6. L-threonine dehydrogenase (THRD), EC 1.1.1.103
   NAD+ + L-Threonine → L-2-Amino-3-oxobutanoate + H+ + NADH  (cytosol)
   Genes: HMPREF0536_RS09500 or HMPREF0536_RS10070